AGORA2 Streptococcus pneumoniae AP200: Pyruvate metabolism
Organism: Streptococcus pneumoniae AP200
15 reactions and 18 genes.

1. acetaldehyde dehydrogenase (acetylating), EC 1.2.1.10
   Acetaldehyde + CoA + NAD+ <=> Acetyl-CoA + H+ + NADH  (cytosol)
   Genes: SPAP_RS10165

2. Acetyl-CoA:carbon-dioxide ligase (ADP-forming), EC 6.4.1.2
   Acetyl-CoA + Carboxybiotin-carboxyl-carrier protein => Holocarboxylase (biotin covalent bound to Lys residue of apoC) + Malonyl-CoA  (cytosol)
   Genes: SPAP_RS02190 and SPAP_RS02185

3. phosphotransacetylase, EC 2.3.1.8
   Acetyl-CoA + phosphate <=> Acetyl phosphate + CoA  (cytosol)
   Genes: SPAP_RS05420

4. acetate kinase, EC 2.7.2.1
   Acetate + ATP <=> Acetyl phosphate + ADP  (cytosol)
   Genes: SPAP_RS10250

5. alcohol dehydrogenase (glycerol), EC 1.1.1.1
   D-Glyceraldehyde + H+ + NADH <=> Glycerol + NAD+  (cytosol)
   Genes: SPAP_RS09185 or SPAP_RS01635 or SPAP_RS10165

6. Lactaldehyde Dehydrogenase, EC 1.2.1.22
   H2O + (S)-lactaldehyde + NAD+ => 2 H+ + L-lactate + NADH  (cytosol)
   Genes: SPAP_RS10910

7. L-Lactate dehydrogenase, irreversible
   2 Ferricytochrome c + L-lactate => 2 Ferrocytochrome C + 2 H+ + Pyruvate  (cytosol)
   Genes: SPAP_RS06160

8. pyruvate formate lyase, EC 2.3.1.54
   CoA + Pyruvate => Acetyl-CoA + Formate  (cytosol)
   Genes: (SPAP_RS02335 or SPAP_RS01470) or (SPAP_RS09835 or SPAP_RS01440)

9. pyruvate oxidase, EC 1.2.3.3
   H+ + O2 + phosphate + Pyruvate => Acetyl phosphate + CO2 + Hydrogen peroxide  (cytosol)
   Genes: SPAP_RS03510

10. L-Lactate dehydrogenase (ubiquinone), EC 1.1.2.3
   L-lactate + Ubiquinone-8 => Pyruvate + Ubiquinol-8  (cytosol)
   Genes: SPAP_RS06160

11. L-Lactate dehydrogenase (menaquinone), EC 1.1.2.3
   L-lactate + Menaquinone 8 => Menaquinol 8 + Pyruvate  (cytosol)
   Genes: SPAP_RS06160

12. phosphoenolpyruvate carboxylase, reversible, EC 4.1.1.31
   H+ + Oxaloacetate + phosphate <=> CO2 + H2O + Phosphoenolpyruvate  (cytosol)
   Genes: SPAP_RS05585

13. Dihydroxyacetone phosphotransferase, EC 2.7.1.121
   glycerone + Phosphoenolpyruvate => Dihydroxyacetone phosphate + Pyruvate  (cytosol)
   Genes: SPAP_RS05145 or SPAP_RS05145

14. Hydroxyacylglutathione Hydrolase, EC 3.1.2.6
   H2O + (R)-S-lactoylglutathionate(1-) => Reduced glutathione + H+ + D-lactate  (cytosol)
   Genes: SPAP_RS08165

15. Lactoylglutathione Lyase, EC 4.4.1.5
   Reduced glutathione + methylglyoxal => (R)-S-lactoylglutathionate(1-)  (cytosol)
   Genes: SPAP_RS04940

Genes: SPAP_RS10165, SPAP_RS02190, SPAP_RS02185, SPAP_RS10250, SPAP_RS09185, SPAP_RS01635, SPAP_RS05145, SPAP_RS08165, SPAP_RS10910, SPAP_RS04940, SPAP_RS06160, SPAP_RS02335, SPAP_RS01470, SPAP_RS09835, SPAP_RS01440, SPAP_RS05585, SPAP_RS05420, SPAP_RS03510